Microbial metabolism in diverse environments - Paenibacillus sp. FSL R7-0273 (part 1 of 2)
KEGG pathway paea01120
Organism: Paenibacillus sp. FSL R7-0273 (Prokaryotes > Bacteria > Bacilli > Paenibacillus)
The steps and any description are KEGG's general ones. This genome's genes are matched to them by orthology.
Class: Pathway map

## Pentose phosphate pathway (Pentose phosphate cycle) (module M00004, complete in this genome)
1. beta-D-Glucose 6-phosphate <=> D-Glucono-1,5-lactone 6-phosphate. beta-D-Glucose 6-phosphate + NADP+ <=> D-Glucono-1,5-lactone 6-phosphate + NADPH + H+ (R02736, EC 1.1.1.363, 1.1.1.49). Catalysed by glucose-6-phosphate 1-dehydrogenase: R70723_16370, R70723_18690, R70723_27910. Alternatively: beta-D-Glucose 6-phosphate + NAD+ <=> D-Glucono-1,5-lactone 6-phosphate + NADH + H+ (R10907, EC 1.1.1.363). Catalysed by glucose-6-phosphate 1-dehydrogenase: R70723_16370, R70723_18690, R70723_27910.
2. D-Glucono-1,5-lactone 6-phosphate <=> 6-Phospho-D-gluconate. D-Glucono-1,5-lactone 6-phosphate + H2O <=> 6-Phospho-D-gluconate (R02035, EC 3.1.1.31). Catalysed by 6-phosphogluconolactonase: R70723_01915, R70723_13815.
3. 6-Phospho-D-gluconate <=> D-Ribulose 5-phosphate. 6-Phospho-D-gluconate + NADP+ <=> D-Ribulose 5-phosphate + CO2 + NADPH + H+ (R01528, EC 1.1.1.44). Catalysed by 6-phosphogluconate dehydrogenase: R70723_13365, R70723_16380, R70723_18685. Alternatively: 6-Phospho-D-gluconate + NAD+ <=> D-Ribulose 5-phosphate + CO2 + NADH + H+ (R10221, EC 1.1.1.343). Catalysed by 6-phosphogluconate dehydrogenase: R70723_13365, R70723_16380, R70723_18685.
4. D-Ribulose 5-phosphate <=> D-Xylulose 5-phosphate (R01529, EC 5.1.3.1). Catalysed by ribulose-phosphate 3-epimerase: R70723_13685.
5. From the product of step 3: D-Ribulose 5-phosphate <=> D-Ribose 5-phosphate. D-Ribose 5-phosphate <=> D-Ribulose 5-phosphate (R01056, EC 5.3.1.6). Catalysed by ribose 5-phosphate isomerase A: R70723_13885.
6. D-Ribose 5-phosphate + D-Xylulose 5-phosphate <=> Sedoheptulose 7-phosphate + D-Glyceraldehyde 3-phosphate. Sedoheptulose 7-phosphate + D-Glyceraldehyde 3-phosphate <=> D-Ribose 5-phosphate + D-Xylulose 5-phosphate (R01641, EC 2.2.1.1). Catalysed by transketolase: R70723_05950.
7. Sedoheptulose 7-phosphate + D-Glyceraldehyde 3-phosphate <=> D-Erythrose 4-phosphate + D-Fructose 6-phosphate (R08575, EC 2.2.1.2). Catalysed by transaldolase: R70723_13860, R70723_16375.
8. D-Erythrose 4-phosphate + D-Xylulose 5-phosphate <=> D-Fructose 6-phosphate + D-Glyceraldehyde 3-phosphate. D-Fructose 6-phosphate + D-Glyceraldehyde 3-phosphate <=> D-Erythrose 4-phosphate + D-Xylulose 5-phosphate (R01067, EC 2.2.1.1). Catalysed by transketolase: R70723_05950.
9. D-Fructose 6-phosphate <=> alpha-D-Glucose 6-phosphate. alpha-D-Glucose 6-phosphate <=> D-Fructose 6-phosphate (R13199, EC 5.3.1.9). Catalysed by glucose-6-phosphate isomerase: R70723_05980.
10. alpha-D-Glucose 6-phosphate <=> beta-D-Glucose 6-phosphate (R02739, EC 5.3.1.9). Catalysed by glucose-6-phosphate isomerase: R70723_05980.

## Galacturonate degradation, bacteria, galacturonate => pyruvate + glyceraldehyde-3P (module M00631, complete in this genome)
1. D-Galacturonate <=> D-Tagaturonate (R01983, EC 5.3.1.12). Catalysed by glucuronate isomerase: R70723_22845, R70723_23185.
2. D-Tagaturonate <=> D-Altronate. D-Altronate + NAD+ <=> D-Tagaturonate + NADH + H+ (R02555, EC 1.1.1.58). Catalysed by tagaturonate reductase: R70723_22835.
3. D-Altronate <=> 2-Dehydro-3-deoxy-D-gluconate. D-Altronate <=> 2-Dehydro-3-deoxy-D-gluconate + H2O (R01540, EC 4.2.1.7). Catalysed by altronate hydrolase: R70723_22840.
4. 2-Dehydro-3-deoxy-D-gluconate <=> 2-Dehydro-3-deoxy-6-phospho-D-gluconate. ATP + 2-Dehydro-3-deoxy-D-gluconate <=> ADP + 2-Dehydro-3-deoxy-6-phospho-D-gluconate (R01541, EC 2.7.1.45). Catalysed by 2-dehydro-3-deoxygluconokinase: R70723_25155.
5. 2-Dehydro-3-deoxy-6-phospho-D-gluconate <=> Pyruvate + D-Glyceraldehyde 3-phosphate. 2-Dehydro-3-deoxy-6-phospho-D-gluconate <=> D-Glyceraldehyde 3-phosphate + Pyruvate (R05605, EC 4.1.2.14). Catalysed by 2-dehydro-3-deoxyphosphogluconate aldolase / (4S)-4-hydroxy-2-oxoglutarate aldolase: R70723_25150.

## Formaldehyde assimilation, ribulose monophosphate pathway (module M00345, complete in this genome)
1. D-Ribulose 5-phosphate + Formaldehyde <=> D-arabino-Hex-3-ulose 6-phosphate (R05338, EC 4.1.2.43). Catalysed by 3-hexulose-6-phosphate synthase: R70723_31470.
2. D-arabino-Hex-3-ulose 6-phosphate <=> D-Fructose 6-phosphate (R05339, EC 5.3.1.27). Catalysed by 6-phospho-3-hexuloisomerase: R70723_31465.
3. D-Fructose 6-phosphate <=> D-Fructose 1,6-bisphosphate. ATP + D-Fructose 6-phosphate <=> ADP + D-Fructose 1,6-bisphosphate (R00756, EC 2.7.1.11). Catalysed by 6-phosphofructokinase 1: R70723_11445; 6-phosphofructokinase 2: R70723_17405.
4. D-Fructose 1,6-bisphosphate <=> D-Glyceraldehyde 3-phosphate. D-Fructose 1,6-bisphosphate <=> Glycerone phosphate + D-Glyceraldehyde 3-phosphate (R01068, EC 4.1.2.13). Catalysed by fructose-bisphosphate aldolase, class II: R70723_00590.

## Assimilatory sulfate reduction, sulfate => H2S (module M00176, complete in this genome)
1. Sulfate <=> Adenylyl sulfate. ATP + Sulfate <=> Diphosphate + Adenylyl sulfate (R00529, EC 2.7.7.4). Catalysed by sulfate adenylyltransferase: sat (R70723_29450).
2. Adenylyl sulfate <=> 3'-Phosphoadenylyl sulfate. ATP + Adenylyl sulfate <=> ADP + 3'-Phosphoadenylyl sulfate (R00509, EC 2.7.1.25). Catalysed by adenylylsulfate kinase: R70723_05060.
3. 3'-Phosphoadenylyl sulfate <=> Sulfite. Thioredoxin + 3'-Phosphoadenylyl sulfate <=> Thioredoxin disulfide + Sulfite + Adenosine 3',5'-bisphosphate (R02021, EC 1.8.4.8). Catalysed by phosphoadenosine phosphosulfate reductase: R70723_29455.
4. Sulfite <=> Hydrogen sulfide. Hydrogen sulfide + 3 NADP+ + 3 H2O <=> Sulfite + 3 NADPH + 3 H+ (R00858, EC 1.8.1.2). Catalysed by sulfite reductase (NADPH) flavoprotein alpha-component: R70723_20645; sulfite reductase (NADPH) hemoprotein beta-component: R70723_20640.

## Phosphate acetyltransferase-acetate kinase pathway, acetyl-CoA => acetate (module M00579, complete in this genome)
1. Acetyl-CoA <=> Acetyl phosphate. Acetyl-CoA + Orthophosphate <=> CoA + Acetyl phosphate (R00230, EC 2.3.1.8). Catalysed by putative phosphotransacetylase: R70723_19190.
2. Acetyl phosphate <=> Acetate. ATP + Acetate <=> ADP + Acetyl phosphate (R00315, EC 2.7.2.1). Catalysed by acetate kinase: R70723_21125.

## CAM (Crassulacean acid metabolism), dark (module M00168, complete in this genome)
1. Phosphoenolpyruvate + CO2 <=> Oxaloacetate. Orthophosphate + Oxaloacetate <=> H2O + Phosphoenolpyruvate + CO2 (R00345, EC 4.1.1.31). Catalysed by phosphoenolpyruvate carboxylase: R70723_29190.
2. Oxaloacetate <=> (S)-Malate. (S)-Malate + NAD+ <=> Oxaloacetate + NADH + H+ (R00342, EC 1.1.1.37). Catalysed by malate dehydrogenase: R70723_10595.

## Reductive pentose phosphate cycle (Calvin cycle) (module M00165, partly present)
1. CO2 + D-Ribulose 1,5-bisphosphate <=> 3-Phospho-D-glycerate. Reaction R00024. No gene is listed for this step.
2. 3-Phospho-D-glycerate <=> 3-Phospho-D-glyceroyl phosphate. ATP + 3-Phospho-D-glycerate <=> ADP + 3-Phospho-D-glyceroyl phosphate (R01512, EC 2.7.2.3). Catalysed by phosphoglycerate kinase: pgk (R70723_00885).
3. 3-Phospho-D-glyceroyl phosphate <=> D-Glyceraldehyde 3-phosphate. D-Glyceraldehyde 3-phosphate + Orthophosphate + NAD+ <=> 3-Phospho-D-glyceroyl phosphate + NADH + H+ (R01061, EC 1.2.1.12). Catalysed by glyceraldehyde 3-phosphate dehydrogenase (phosphorylating): R70723_00880.
4. D-Glyceraldehyde 3-phosphate <=> Glycerone phosphate (R01015, EC 5.3.1.1). Catalysed by triosephosphate isomerase (TIM): tpiA (R70723_00890).
5. D-Glyceraldehyde 3-phosphate + Glycerone phosphate <=> D-Fructose 1,6-bisphosphate. Reaction R01068 (R70723_00590), as in step 4 of module M00345.
6. D-Fructose 1,6-bisphosphate <=> D-Fructose 6-phosphate. D-Fructose 1,6-bisphosphate + H2O <=> D-Fructose 6-phosphate + Orthophosphate (R00762, EC 3.1.3.11). Catalysed by fructose-1,6-bisphosphatase II: glpX (R70723_05025).
7. D-Fructose 6-phosphate + D-Glyceraldehyde 3-phosphate <=> D-Erythrose 4-phosphate + D-Xylulose 5-phosphate. Reaction R01067 (R70723_05950), as in step 8 of module M00004.
8. D-Erythrose 4-phosphate + Glycerone phosphate <=> Sedoheptulose 1,7-bisphosphate. Sedoheptulose 1,7-bisphosphate <=> Glycerone phosphate + D-Erythrose 4-phosphate (R01829, EC 4.1.2.13). Catalysed by fructose-bisphosphate aldolase, class II: R70723_00590.
9. From the product of step 7: D-Erythrose 4-phosphate + D-Fructose 6-phosphate <=> Sedoheptulose 7-phosphate + D-Glyceraldehyde 3-phosphate. Reaction R08575 (R70723_13860, R70723_16375), as in step 7 of module M00004.
10. From the product of step 8: Sedoheptulose 1,7-bisphosphate <=> Sedoheptulose 7-phosphate. Reaction R01845. No gene is listed for this step.
11. Sedoheptulose 7-phosphate + D-Glyceraldehyde 3-phosphate <=> D-Ribose 5-phosphate + D-Xylulose 5-phosphate. Reaction R01641 (R70723_05950), as in step 6 of module M00004.
12. D-Ribose 5-phosphate <=> D-Ribulose 5-phosphate. Reaction R01056 (R70723_13885), as in step 5 of module M00004.
13. From the product of step 11: D-Xylulose 5-phosphate <=> D-Ribulose 5-phosphate. Reaction R01529 (R70723_13685), as in step 4 of module M00004.
14. D-Ribulose 5-phosphate <=> D-Ribulose 1,5-bisphosphate. Reaction R01523. No gene is listed for this step.

## Reductive citrate cycle (Arnon-Buchanan cycle) (module M00173, partly present)
1. Acetyl-CoA <=> Pyruvate. 2 Reduced ferredoxin + Acetyl-CoA + CO2 + 2 H+ <=> 2 Oxidized ferredoxin + Pyruvate + CoA (R01196, EC 1.2.7.1). Catalysed by pyruvate ferredoxin oxidoreductase alpha subunit: R70723_15785, R70723_18585; pyruvate ferredoxin oxidoreductase gamma subunit: R70723_15780.
2. Pyruvate <=> Phosphoenolpyruvate. Reaction R00199 or R00206. No gene is listed for this step.
3. Phosphoenolpyruvate <=> Oxaloacetate. Reaction R00345 (R70723_29190), as in step 1 of module M00168.
4. Oxaloacetate <=> (S)-Malate. Reaction R00342 (R70723_10595), as in step 2 of module M00168.
5. (S)-Malate <=> Fumarate. (S)-Malate <=> Fumarate + H2O (R01082, EC 4.2.1.2). Catalysed by fumarate hydratase, class I: R70723_10640.
6. Fumarate <=> Succinate. Quinone + Succinate <=> Hydroquinone + Fumarate (R02164, EC 1.3.5.1). Catalysed by succinate dehydrogenase flavoprotein subunit: sdhA (R70723_27075); succinate dehydrogenase iron-sulfur subunit: sdhB (R70723_27070); succinate dehydrogenase cytochrome b subunit: R70723_27080.
7. Succinate <=> Succinyl-CoA. ATP + Succinate + CoA <=> ADP + Orthophosphate + Succinyl-CoA (R00405, EC 6.2.1.5). Catalysed by succinyl-CoA synthetase alpha subunit: R70723_19675; succinyl-CoA synthetase beta subunit: sucC (R70723_19680).
8. Succinyl-CoA <=> 2-Oxoglutarate. Reaction R01197. No gene is listed for this step.
9. 2-Oxoglutarate <=> Isocitrate. Isocitrate + NADP+ <=> 2-Oxoglutarate + CO2 + NADPH + H+ (R00267, EC 1.1.1.42). Catalysed by isocitrate dehydrogenase: R70723_10590.
10. Isocitrate <=> cis-Aconitate. Isocitrate <=> cis-Aconitate + H2O (R01900, EC 4.2.1.3). Catalysed by aconitate hydratase: R70723_02760.
11. cis-Aconitate <=> Citrate. Citrate <=> cis-Aconitate + H2O (R01325, EC 4.2.1.3). Catalysed by aconitate hydratase: R70723_02760.
12. Citrate <=> (3S)-Citryl-CoA. Reaction R01322. No gene is listed for this step.
13. (3S)-Citryl-CoA <=> Oxaloacetate + Acetyl-CoA. Reaction R00354. No gene is listed for this step.

## Methylcitrate cycle (module M00982, partly present)
1. Oxaloacetate + Propanoyl-CoA <=> 2-Methylcitrate. 2-Methylcitrate + CoA <=> Propanoyl-CoA + Oxaloacetate + H2O (R00931, EC 2.3.3.5). Catalysed by 2-methylcitrate synthase: R70723_10585.
2. 2-Methylcitrate <=> 2-Methyl-trans-aconitate. Reaction R11263. No gene is listed for this step.
3. 2-Methyl-trans-aconitate <=> (Z)-But-2-ene-1,2,3-tricarboxylate. Reaction R11264. No gene is listed for this step.
4. (Z)-But-2-ene-1,2,3-tricarboxylate <=> (2S,3R)-3-Hydroxybutane-1,2,3-tricarboxylate. (2S,3R)-3-Hydroxybutane-1,2,3-tricarboxylate <=> (Z)-But-2-ene-1,2,3-tricarboxylate + H2O (R04425, EC 4.2.1.99). Catalysed by aconitate hydratase A / 2-methylisocitrate dehydratase: R70723_02760.
5. (2S,3R)-3-Hydroxybutane-1,2,3-tricarboxylate <=> Succinate. Reaction R00409. No gene is listed for this step.
6. Succinate <=> Fumarate. Reaction R02164 (sdhA, sdhB, R70723_27080), as in step 6 of module M00173.
7. Fumarate <=> (S)-Malate. Reaction R01082 (R70723_10640), as in step 5 of module M00173.
8. (S)-Malate <=> Oxaloacetate. Reaction R00342 (R70723_10595), as in step 2 of module M00168. Alternatively: (S)-Malate + Quinone <=> Oxaloacetate + Hydroquinone (R00361, EC 1.1.5.4). Catalysed by malate dehydrogenase (quinone): R70723_32025.

## Assimilatory nitrate reduction, nitrate => ammonia (module M00531, partly present)
1. Nitrate <=> Nitrite. Nitrite + Acceptor + H2O <=> Nitrate + Reduced acceptor (R00798, EC 1.7.99.-). Catalysed by nitrate reductase / nitrite oxidoreductase, alpha subunit: narZ (R70723_16040); nitrate reductase / nitrite oxidoreductase, beta subunit: narH (R70723_16045); nitrate reductase gamma subunit: R70723_16055.
2. Nitrite <=> Ammonia. Ammonia + 3 NAD+ + 2 H2O <=> Nitrite + 3 NADH + 3 H+ (R00787, EC 1.7.1.4). Catalysed by nitrite reductase [NAD(P)H] small subunit: R70723_15490, R70723_22560; nitrite reductase [NAD(P)H] large subunit: R70723_15485, R70723_22565. Alternatively: Ammonia + 3 NADP+ + 2 H2O <=> Nitrite + 3 NADPH + 3 H+ (R00789, EC 1.7.1.4). Catalysed by nitrite reductase [NAD(P)H] small subunit: R70723_15490, R70723_22560; nitrite reductase [NAD(P)H] large subunit: R70723_15485, R70723_22565.

## Further reactions
- Acetyl-CoA <=> Malonyl-CoA. ATP + Acetyl-CoA + HCO3- <=> ADP + Orthophosphate + Malonyl-CoA (R00742, EC 6.4.1.2). Catalysed by acetyl-CoA carboxylase, biotin carboxylase subunit: R70723_22270; acetyl-CoA carboxylase carboxyl transferase subunit alpha: R70723_10540; acetyl-CoA carboxylase carboxyl transferase subunit beta: R70723_10535; acetyl-CoA carboxylase biotin carboxyl carrier protein: R70723_22275.
- Propenoyl-CoA <=> Propanoyl-CoA. Propanoyl-CoA + NADP+ <=> Propenoyl-CoA + NADPH + H+ (R00919, EC 1.3.1.-). Catalysed by acrylyl-CoA reductase (NADPH): R70723_12915.
- Catechol <=> 2-Hydroxymuconate semialdehyde. Catechol + Oxygen <=> 2-Hydroxymuconate semialdehyde (R00816, EC 1.13.11.2). Catalysed by catechol 2,3-dioxygenase: R70723_13155.
- 4-Hydroxy-2-oxopentanoate <=> Pyruvate + Acetaldehyde. Acetaldehyde + Pyruvate <=> 4-Hydroxy-2-oxopentanoate (R00750, EC 4.1.3.39). Catalysed by 4-hydroxy 2-oxovalerate aldolase: R70723_06510.
- Acetaldehyde <=> Acetyl-CoA. Acetaldehyde + CoA + NAD+ <=> Acetyl-CoA + NADH + H+ (R00228, EC 1.2.1.10). Catalysed by acetaldehyde dehydrogenase / alcohol dehydrogenase: R70723_22495.
- 4-Methylcatechol <=> 2-Hydroxy-5-methyl-cis,cis-muconic semialdehyde. 4-Methylcatechol + Oxygen <=> 2-Hydroxy-5-methyl-cis,cis-muconic semialdehyde (R05295, EC 1.13.11.2). Catalysed by catechol 2,3-dioxygenase: R70723_13155.
- Oxaloacetate + Acetyl-CoA <=> Citrate. Citrate + CoA <=> Acetyl-CoA + H2O + Oxaloacetate (R00351, EC 2.3.3.1, 2.3.3.5). Catalysed by citrate synthase: R70723_10585, R70723_14165.
- Isocitrate <=> Oxalosuccinate. Isocitrate + NADP+ <=> Oxalosuccinate + NADPH + H+ (R01899, EC 1.1.1.42). Catalysed by isocitrate dehydrogenase: R70723_10590.
- Oxalosuccinate <=> 2-Oxoglutarate. Oxalosuccinate <=> 2-Oxoglutarate + CO2 (R00268, EC 1.1.1.42). Catalysed by isocitrate dehydrogenase: R70723_10590.
- 2-Oxoglutarate <=> L-Glutamate. L-Glutamate + NADP+ + H2O <=> 2-Oxoglutarate + Ammonia + NADPH + H+ (R00248, EC 1.4.1.13, 1.4.1.4). Catalysed by glutamate dehydrogenase (NADP+): R70723_14320; glutamate synthase (NADPH) large chain: R70723_04775; glutamate synthase (NADPH) small chain: R70723_01535, R70723_18080.
- Glycine <=> L-Serine. 5,10-Methylenetetrahydrofolate + Glycine + H2O <=> Tetrahydrofolate + L-Serine (R00945, EC 2.1.2.1). Catalysed by glycine hydroxymethyltransferase: R70723_30625.
- D-Glycerate <=> 2-Phospho-D-glycerate. D-Glycerate + ATP <=> 2-Phospho-D-glycerate + ADP (R08572, EC 2.7.1.165). Catalysed by glycerate 2-kinase: R70723_05545.
- 2-Phospho-D-glycerate <=> Phosphoenolpyruvate. 2-Phospho-D-glycerate <=> Phosphoenolpyruvate + H2O (R00658, EC 4.2.1.11). Catalysed by enolase 1/2/3: eno (R70723_00900).
- (3S)-3-Hydroxyadipyl-CoA <=> 3-Oxoadipyl-CoA. (3S)-3-Hydroxyadipyl-CoA + NAD+ <=> 3-Oxoadipyl-CoA + NADH + H+ (R06941, EC 1.1.1.157). Catalysed by 3-hydroxybutyryl-CoA dehydrogenase: R70723_21130.
- Acetate <=> Acetyl-CoA. ATP + Acetate + CoA <=> AMP + Diphosphate + Acetyl-CoA (R00235, EC 6.2.1.1). Catalysed by acetyl-CoA synthetase: R70723_03640, R70723_13450.
- Formate + Tetrahydrofolate <=> 10-Formyltetrahydrofolate. Tetrahydrofolate + Formate + ATP <=> ADP + Orthophosphate + 10-Formyltetrahydrofolate (R00943, EC 6.3.4.3). Catalysed by formate--tetrahydrofolate ligase: R70723_30870.
- 10-Formyltetrahydrofolate <=> 5,10-Methenyltetrahydrofolate. 5,10-Methenyltetrahydrofolate + H2O <=> 10-Formyltetrahydrofolate + H+ (R01655, EC 3.5.4.9). Catalysed by methylenetetrahydrofolate dehydrogenase (NADP+) / methenyltetrahydrofolate cyclohydrolase: R70723_22240.
- 5,10-Methenyltetrahydrofolate <=> 5,10-Methylenetetrahydrofolate. 5,10-Methylenetetrahydrofolate + NADP+ <=> 5,10-Methenyltetrahydrofolate + NADPH (R01220, EC 1.5.1.5). Catalysed by methylenetetrahydrofolate dehydrogenase (NADP+) / methenyltetrahydrofolate cyclohydrolase: R70723_22240.
- 5,10-Methylenetetrahydrofolate <=> 5-Methyltetrahydrofolate. 5-Methyltetrahydrofolate + NAD+ <=> 5,10-Methylenetetrahydrofolate + NADH + H+ (R07168, EC 1.5.1.54). Catalysed by methionine synthase / methylenetetrahydrofolate reductase (NADH): R70723_13615.
- (2R)-O-Phospho-3-sulfolactate <=> (2R)-3-Sulfolactate. (2R)-O-Phospho-3-sulfolactate + H2O <=> (2R)-3-Sulfolactate + Orthophosphate (R05789, EC 3.1.3.71). Catalysed by 2-phosphosulfolactate phosphatase: R70723_24295.
- (2R)-3-Sulfolactate <=> 3-Sulfopyruvate. (2R)-3-Sulfolactate + NAD+ <=> 3-Sulfopyruvate + NADH + H+ (R07136, EC 1.1.1.37). Catalysed by malate dehydrogenase: R70723_10595.
- L-Aspartate <=> 4-Phospho-L-aspartate. ATP + L-Aspartate <=> ADP + 4-Phospho-L-aspartate (R00480, EC 2.7.2.4). Catalysed by aspartate kinase: R70723_19325, R70723_22330.
- 4-Phospho-L-aspartate <=> L-Aspartate 4-semialdehyde. L-Aspartate 4-semialdehyde + Orthophosphate + NADP+ <=> 4-Phospho-L-aspartate + NADPH + H+ (R02291, EC 1.2.1.11). Catalysed by aspartate-semialdehyde dehydrogenase: R70723_14020.
- L-Xylulose 5-phosphate <=> L-Ribulose 5-phosphate. L-Ribulose 5-phosphate <=> L-Xylulose 5-phosphate (R03244, EC 5.1.3.22). Catalysed by L-ribulose-5-phosphate 3-epimerase: R70723_22860.
- L-Ribulose 5-phosphate <=> D-Xylulose 5-phosphate (R05850, EC 5.1.3.4). Catalysed by L-ribulose-5-phosphate 4-epimerase: araD (R70723_32200).
- 3-Oxopropanoate <=> Acetyl-CoA. 3-Oxopropanoate + CoA + NAD+ <=> Acetyl-CoA + CO2 + NADH + H+ (R00705, EC 1.2.1.18, 1.2.1.27). Catalysed by malonate-semialdehyde dehydrogenase (acetylating) / methylmalonate-semialdehyde dehydrogenase: R70723_01150, R70723_31160.
- 3-Oxopropanoate <=> Acetyl-CoA. 3-Oxopropanoate + CoA + NADP+ <=> Acetyl-CoA + CO2 + NADPH + H+ (R00706, EC 1.2.1.18). Catalysed by malonate-semialdehyde dehydrogenase (acetylating) / methylmalonate-semialdehyde dehydrogenase: R70723_01150, R70723_31160.
- Nitrate <=> Nitrite. Nitrate + Hydroquinone <=> Nitrite + Quinone + H2O (R09497, EC 1.7.5.1). Catalysed by nitrate reductase / nitrite oxidoreductase, alpha subunit: narZ; nitrate reductase / nitrite oxidoreductase, beta subunit: narH; nitrate reductase gamma subunit: R70723_16055.
- Acetaldehyde <=> Acetate. Acetaldehyde + NAD+ + H2O <=> Acetate + NADH + H+ (R00710, EC 1.2.1.3). Catalysed by aldehyde dehydrogenase (NAD+): R70723_31345.
- Acetylene <=> Ethylene. Acetylene + Reduced ferredoxin + 2 H+ + ATP + H2O <=> Ethylene + Oxidized ferredoxin + ADP + Orthophosphate (R05496, EC 1.18.6.1). Catalysed by nitrogenase molybdenum-iron protein alpha chain: R70723_26540; nitrogenase iron protein NifH: nifH (R70723_26545); nitrogenase molybdenum-iron protein beta chain: R70723_26535.
- Glycolaldehyde <=> Glycolate. Glycolaldehyde + NAD+ + H2O <=> Glycolate + NADH + H+ (R01333, EC 1.2.1.21). Catalysed by lactaldehyde dehydrogenase / glycolaldehyde dehydrogenase: R70723_16320.
- Pyruvate <=> Phosphoenolpyruvate. ATP + Pyruvate <=> ADP + Phosphoenolpyruvate (R00200, EC 2.7.1.40). Catalysed by pyruvate kinase: R70723_10550.
- Pyruvate <=> Acetyl-CoA. Pyruvate + CoA + NAD+ <=> Acetyl-CoA + CO2 + NADH + H+ (R00209, EC 1.2.1.104). Catalysed by pyruvate dehydrogenase E1 component subunit alpha: R70723_18115; pyruvate dehydrogenase E1 component subunit beta: R70723_18110; dihydrolipoyl dehydrogenase: R70723_18100, R70723_22090; pyruvate dehydrogenase E2 component (dihydrolipoyllysine-residue acetyltransferase): R70723_18105.
- Pyruvate <=> Acetyl-CoA. Acetyl-CoA + Formate <=> CoA + Pyruvate (R00212, EC 2.3.1.54). Catalysed by formate C-acetyltransferase: R70723_22490.
- (S)-3-Hydroxybutanoyl-CoA <=> Acetoacetyl-CoA. (S)-3-Hydroxybutanoyl-CoA + NADP+ <=> Acetoacetyl-CoA + NADPH + H+ (R01976, EC 1.1.1.157). Catalysed by 3-hydroxybutyryl-CoA dehydrogenase: R70723_21130.
- L-Glutamate <=> L-Glutamine. 2 L-Glutamate + NADP+ <=> L-Glutamine + 2-Oxoglutarate + NADPH + H+ (R00114, EC 1.4.1.13). Catalysed by glutamate synthase (NADPH) large chain: R70723_04775; glutamate synthase (NADPH) small chain: R70723_01535, R70723_18080.
- 2-Oxoglutarate <=> Succinyl-CoA. 2-Oxoglutarate + CoA + NAD+ <=> Succinyl-CoA + CO2 + NADH + H+ (R08549, EC 1.2.1.105). Catalysed by 2-oxoglutarate dehydrogenase E1 component: R70723_01715; dihydrolipoyl dehydrogenase: R70723_18100, R70723_22090; 2-oxoglutarate dehydrogenase E2 component (dihydrolipoamide succinyltransferase): R70723_01710.
